Path2Models BMID000000140645: beta-Alanine metabolism
Organism: Bacillus pumilus (strain SAFR-032)
9 reactions and 10 genes.
The model assigns no subsystems; reactions are grouped by the KEGG pathway of their KEGG reaction, so a group may be only a fragment of its pathway. Arrows are two-way because the pipeline did not curate directions.

- H2O + 4-ammoniobutanal + NAD(+) ⇌ 2 H(+) + NADH(2-) + 4-aminobutanoate in the intracellular. 4-aminobutanal:NAD+ 1-oxidoreductase (EC 1.2.1.-, 1.2.1.19, 1.2.1.3), encoded by BPUM_RS08925 [BPUM_1776] or BPUM_RS09335 [BPUM_1857].
- CoA + 3-oxopropanoate + NAD(+) ⇌ NADH(2-) + CO(2) + acetyl-CoA(4-) in the intracellular. 3-Oxopropanoate:NAD+ oxidoreductase (decarboxylating, CoA-acetylating) (EC 1.2.1.-, 1.2.1.18, 1.2.1.27), encoded by BPUM_RS08795 [BPUM_1749].
- CO(2) + acetyl-CoA(4-) + NADPH ⇌ CoA + 3-oxopropanoate + NADP(+) in the intracellular. 3-Oxopropanoate:NADP+ oxidoreductase (decarboxylating, CoA-acetylating) (EC 1.2.1.-, 1.2.1.18), encoded by BPUM_RS08795 [BPUM_1749].
- 3-oxopropanoate + L-glutamate ⇌ beta-alanine zwitterion + 2-oxoglutarate in the intracellular. beta-alanine:2-oxoglutarate aminotransferase (EC 2.6.1.19, 2.6.1.55), encoded by gabT [BPUM_0362] or MetaCyc_GH6N_379_MONOMER.
- H(+) + diphosphate(3-) + AMP + (R)-pantothenate ⇌ beta-alanine zwitterion + ATP + (R)-pantoate in the intracellular. (R)-Pantoate:beta-alanine ligase (AMP-forming) (EC 6.3.2.1), encoded by panC [BPUM_1973] or MetaCyc_GH6N_2030_MONOMER.
- H(+) + L-aspartate(1-) ⇌ CO(2) + beta-alanine zwitterion in the intracellular. L-aspartate 1-carboxy-lyase (beta-alanine-forming) (EC 4.1.1.11, 4.1.1.15), encoded by panD [BPUM_1972] or MetaCyc_GH6N_2029_MONOMER.
- H2O + 3-ammoniopropanal + NAD(+) ⇌ 2 H(+) + NADH(2-) + beta-alanine zwitterion in the intracellular. 3-aminopropanal:NAD+ oxidoreductase (EC 1.2.1.-, 1.2.1.19, 1.2.1.3, 1.2.1.5, 1.2.1.8), encoded by BPUM_RS08925 [BPUM_1776] or BPUM_RS09335 [BPUM_1857].
- 3-oxopropanoate + L-alanine zwitterion ⇌ beta-alanine zwitterion + pyruvate in the intracellular. L-Alanine:3-oxopropanoate aminotransferase (EC 2.6.1.18), encoded by gabT [BPUM_0362].
- H(+) + 5'-S-methyl-5'-thioadenosine + spermine(4+) ⇌ spermidine(3+) + S-adenosylmethioninaminium in the intracellular. S-adenosylmethioninamine:spermidine 3-aminopropyltransferase (EC 2.5.1.16, 2.5.1.22), encoded by speE [BPUM_3387].